AGORA2 Staphylococcus epidermidis NIH05003: Beta-alanine metabolism
Organism: Staphylococcus epidermidis NIH05003
9 reactions and 18 genes.

reaction | equation | compartment | EC | gene rule | PMID
ABUTD: Aminobutyraldehyde Dehydrogenase | 4-Aminobutanal + H2O + NAD+ → 4-Aminobutanoate + 2 H+ + NADH | cytosol | 1.2.1.-, 1.2.1.19, 1.2.1.3 | (EQW00_RS02325 [WP_002438147.1] or EQW00_RS04705 [WP_001830423.1] or HMPREF1388_RS00595 or EQW00_RS04095 [WP_001832742.1] or aldA [WP_002456035.1] or HMPREF1388_RS01165) or (EQW00_RS07295 [WP_001831123.1] or HMPREF1388_RS07535) | -
ABUTR: 4-Aminobutyraldehyde:nad[c]+ oxidoreductase | 4-Aminobutanal + H2O + NADP+ ⇌ 4-Aminobutanoate + 2 H+ + NADPH | cytosol | 1.2.1.3 | EQW00_RS02325 [WP_002438147.1] or EQW00_RS04705 [WP_001830423.1] or HMPREF1388_RS00595 or EQW00_RS04095 [WP_001832742.1] or aldA [WP_002456035.1] or HMPREF1388_RS01165 | -
ASP1DC: Aspartate 1-Decarboxylase | L-aspartate + H+ → beta-alanine + CO2 | cytosol | 4.1.1.11, 4.1.1.15 | 1155133.3.1620.peg | -
APATr: B-alanine-pyruvate aminotransferase | beta-alanine + Pyruvate ⇌ L-alanine + 3-oxopropanoate | cytosol | 2.6.1.18 | dat [WP_001830829.1] | -
BAMHH: beta-Alanyl-N(pai)-methyl-L-histidine hydrolase | Anserine + H2O ⇌ 3-Methylhistidine + beta-alanine | cytosol | - | EQW00_RS06610 [WP_001831174.1] | -
CEBALAOR: N-(D-1-carboxyethyl)-beta-alanine:NAD+ oxidoreductase(beta-alanine-forming) | beta-Alanopine + H2O + NAD+ ⇌ beta-alanine + H+ + NADH + Pyruvate | cytosol | - | HMPREF1388_RS07330 or HMPREF1388_RS10335 or WP_002505272.1 | -
NABALAAH: N-Acetyl-beta-alanine amidohydrolase | H2O + N-Acetyl-beta-alanine ⇌ Acetate + beta-alanine | cytosol | - | nagA [WP_001830343.1] or HMPREF1388_RS10365 | -
BACOAAL: beta-Alanyl-CoA cmmonia-lyase | beta-Alanyl-CoA ⇌ H+ + Ammonium + acryloyl-CoA(4-) | cytosol | - | argH [WP_002439068.1] or HMPREF1388_RS09485 | -
BAMPPALDOX: Beta-Aminopropion Aldehyde:NAD+ Oxidoreductase | beta-Aminopropion aldehyde + H2O + NAD+ → beta-alanine + 2 H+ + NADH | cytosol | - | HMPREF1388_RS01165 or aldA [WP_002456035.1] or EQW00_RS04095 [WP_001832742.1] or HMPREF1388_RS00595 or EQW00_RS04705 [WP_001830423.1] or EQW00_RS02325 [WP_002438147.1] | -